Organism: Mus musculus
Category: Metabolic

Description:
A triglyceride (TG, triacylglycerol, TAG, or triacylglyceride) is an ester derived from glycerol and three fatty acids. Triglycerides are the main constituents of body fat in humans and other animals, as well as vegetable fat. They are also present in the blood to enable the bidirectional transference of adipose fat and blood glucose from the liver, and are a major component of human skin oils (Wikipedia). De novo biosynthesis of triglycerides is also known as the phosphatidic acid pathway, and it is mainly associated with the liver and adipose tissue. All membrane-localized enzymes are coloured dark green in the image. First, dihydroxyacetone phosphate (or glycerone phosphate) from glycolysis is used by the cytosolic enzyme glycerol-3-phosphate dehydrogenase [NAD(+)] to synthesize sn-glycerol 3-phosphate. Second, the mitochondrial outer membrane enzyme glycerol-3-phosphate acyltransferase esterifies an acyl-group to the sn-1 position of sn-glycerol 3-phosphate to form 1-acyl-sn-glycerol 3-phosphate (lysophosphatidic acid or LPA). The next three steps are localized to the endoplasmic reticulum membrane. The enzyme 1-acyl-sn-glycerol-3-phosphate acyltransferase converts LPA into phosphatidic acid (1,2-diacyl-sn-glycerol 3-phosphate) by esterifying an acyl-group to the sn-2 position of the glycerol backbone. Next, magnesium-dependent phosphatidate phosphatase catalyzes the conversion of phosphatidic acid into diacylglycerol. Last, the enzyme diacylglycerol O-acyltransferase synthesizes triacylglycerol from diacylglycerol and a fatty acyl-CoA.

Steps:
1. NADH + Dihydroxyacetone phosphate + Hydrogen Ion => NAD + Glycerol 3-phosphate; catalysed by Glycerol-3-phosphate dehydrogenase [NAD(+)], cytoplasmic (Gpd1)
2. Heneicosanoyl-CoA + Glycerol 3-phosphate => Coenzyme A + LPA(21:0/0:0); catalysed by Glycerol-3-phosphate acyltransferase 1, mitochondrial (Gpam)
3. Transport: LPA(21:0/0:0) [Mitochondrial Outer Membrane] => LPA(21:0/0:0) [Endoplasmic Reticulum Membrane]
4. Heptadecanoyl-CoA + LPA(21:0/0:0) => Coenzyme A + PA(21:0/17:0); catalysed by 1-acyl-sn-glycerol-3-phosphate acyltransferase beta (Agpat2)
5. PA(21:0/17:0) + Water => DG(21:0/17:0/0:0) + Phosphate; catalysed by Phosphatidate phosphatase LPIN1 (Lpin1)
6. DG(21:0/17:0/0:0) + Octanoyl-CoA => Coenzyme A + TG(21:0/17:0/8:0); catalysed by Diacylglycerol O-acyltransferase 1 (Dgat1)

Linked pathways:
Glycolysis via Dihydroxyacetone phosphate

Proteins:
Diacylglycerol O-acyltransferase 1 (Dgat1, Q9Z2A7); Glycerol-3-phosphate acyltransferase 1, mitochondrial (Gpam, Q61586); Phosphatidate phosphatase LPIN1 (Lpin1, Q91ZP3); 1-acyl-sn-glycerol-3-phosphate acyltransferase beta (Agpat2, Q8K3K7); Glycerol-3-phosphate dehydrogenase [NAD(+)], cytoplasmic (Gpd1, P13707)

Metabolites:
Coenzyme A; DG(21:0/17:0/0:0); Dihydroxyacetone phosphate; Glycerol 3-phosphate; Heneicosanoyl-CoA; Heptadecanoyl-CoA; Hydrogen Ion; LPA(21:0/0:0); NAD; NADH; Octanoyl-CoA; PA(21:0/17:0); Phosphate; TG(21:0/17:0/8:0); Water

Pathway: De Novo Triacylglycerol Biosynthesis TG(21:0/17:0/8:0) (SMP0101076, PW102116)